Glycine, serine and threonine metabolism in an organism or community that the file does not name
Subsystem of MEint2538 (celawson87/reverseEcology), a genome-scale metabolic model of an organism or community that the file does not name. It holds 17 reactions and 18 genes.
The model file names no subsystems; reactions are grouped by the subsystem or pathway that their identifiers have in BiGG, VMH, KEGG or MetaCyc, so a group may be only a fragment of its pathway.

1. L-Homoserine:NADP+ oxidoreductase (rxn01302_c), EC 1.1.1.3
   L-Homoserine <-> L-Aspartate4-semialdehyde  (cytosol)
   Genes: MEint2538_CDS_1757

2. L-Homoserine:NAD+ oxidoreductase (rxn01301_c), EC 1.1.1.3
   L-Homoserine <-> L-Aspartate4-semialdehyde  (cytosol)
   Genes: MEint2538_CDS_1757

3. 3-Phospho-D-glycerate:NAD+ 2-oxidoreductase (rxn01101_c), EC 1.1.1.95
   3-Phosphoglycerate <-> 3-Phosphonooxypyruvate  (cytosol)
   Genes: MEint2538_CDS_1988

4. L-Cystathionine Lysteine-lyase (deaminating) (rxn00742_c), EC 4.4.1.1
   Cystathionine -> L-Cysteine + 2-Oxobutyrate  (cytosol)
   Genes: MEint2538_CDS_1149

5. ATP:L-homoserine O-phosphotransferase (rxn01300_c), EC 2.7.1.39
   L-Homoserine <-> O-Phospho-L-homoserine  (cytosol)
   Genes: MEint2538_CDS_1755

6. O-Phospho-L-homoserine phospho-lyase (adding water) (rxn01069_c), EC 4.2.3.1, 4.2.99.2
   O-Phospho-L-homoserine -> L-Threonine  (cytosol)
   Genes: MEint2538_CDS_1756

7. L-Threonine:NAD+ oxidoreductase (rxn01068_c), EC 1.1.1.103
   L-Threonine <-> L-2-Amino-acetoacetate  (cytosol)
   Genes: MEint2538_CDS_1504

8. Succinyl-CoA:glycine C-succinyl-transferase(decarboxylating) (rxn00274_c), EC 2.3.1.29
   Glycine <-> L-2-Amino-acetoacetate  (cytosol)
   Genes: MEint2538_CDS_1505

9. 5,10-Methylenetetrahydrofolate:glycine hydroxymethyltransferase (rxn00692_c), EC 2.1.2.1
   Glycine <-> L-Serine  (cytosol)
   Genes: MEint2538_CDS_1267

10. L-Serine hydro-lyase (adding indoleglycerol-phosphate) (rxn01964_c), EC 4.2.1.20
   L-Serine + Indoleglycerol phosphate -> L-Tryptophan + Glyceraldehyde3-phosphate  (cytosol)
   Genes: MEint2538_CDS_1932 and MEint2538_CDS_1933

11. L-serine ammonia-lyase (rxn00165_c), EC 4.2.1.13, 4.3.1.17, 4.3.1.19
   L-Serine -> Pyruvate  (cytosol)
   Genes: MEint2538_CDS_1037 and MEint2538_CDS_1037

12. ATP:L-aspartate 4-phosphotransferase (rxn00337_c), EC 2.7.2.4
   L-Aspartate <-> 4-Phospho-L-aspartate  (cytosol)
   Genes: MEint2538_CDS_1748

13. L-Aspartate-4-semialdehyde:NADP+ oxidoreductase (phosphorylating) (rxn01643_c), EC 1.2.1.11
   4-Phospho-L-aspartate -> L-Aspartate4-semialdehyde  (cytosol)
   Genes: MEint2538_CDS_1747

14. L-O-Phosphoserine phosphohydrolase (rxn00420_c), EC 3.1.3.3
   phosphoserine -> L-Serine  (cytosol)
   Genes: MEint2538_CDS_1608 or MEint2538_CDS_1418

15. glycine:lipoylprotein oxidoreductase (decarboxylating and (rxn06377_c), EC 1.4.4.2
   Glycine + Lipoylprotein -> S-Aminomethyldihydrolipoylprotein  (cytosol)
   Genes: MEint2538_CDS_1837

16. S-aminomethyldihydrolipoylprotein:(6S)-tetrahydrofolate (rxn06600_c), EC 2.1.2.10
   S-Aminomethyldihydrolipoylprotein -> Dihydrolipolprotein  (cytosol)
   Genes: MEint2538_CDS_1838 and MEint2538_CDS_1839

17. dihydrolipoylprotein:NAD+ oxidoreductase (rxn06493_c), EC 1.8.1.4
   Dihydrolipolprotein <-> Lipoylprotein  (cytosol)
   Genes: (MEint2538_CDS_1838 and unknown genes or (MEint2538_CDS_1838 and MEint2538_CDS_1837)